Glyoxylate and dicarboxylate metabolism in Leuconostoc citreum KM20
Subsystem of KBase model GCF_000026405.1, a genome-scale metabolic model of Leuconostoc citreum KM20. It holds 3 reactions and 2 genes.
The model file names no subsystems; reactions are grouped by the subsystem or pathway that their identifiers have in BiGG, VMH, KEGG or MetaCyc, so a group may be only a fragment of its pathway.

reaction | equation | compartment | EC | gene rule | PMID
(R)-Glycerate:NAD+ oxidoreductase | NAD + Glycerate ⇌ NADH + H+ + Tartronate semialdehyde | cytosol | 1.1.1.60 | LCK_RS00145 | -
(R)-Glycerate:NADP+ oxidoreductase | NADP + Glycerate ⇌ NADPH + H+ + Tartronate semialdehyde | cytosol | 1.1.1.60 | LCK_RS00145 | -
2-Phosphoglycolate phosphohydrolase | H2O + 2-Phosphoglycolate → Phosphate + Glycolate | cytosol | 3.1.3.18 | LCK_RS00915 | -